One subsystem of 32022.895 (emmamglass/Bacterial_Pathogens_GENRE_Database), a genome-scale metabolic model of Campylobacter jejuni subsp. jejuni: 4 reactions and 7 genes.
The model file names no subsystems; reactions are grouped by the subsystem or pathway that their identifiers have in BiGG, VMH, KEGG or MetaCyc, so a group may be only a fragment of its pathway.
Identifiers like vei:Veis_0353 are KEGG genes, often of other species, which seem to stand in for this genome's matching genes.

1. Indole Acetamide Hydrolase, EC 3.5.1.4
   Indole-3-acetamide + H2O => Indoleacetate + NH3  (cytosol)
   Genes: vei:Veis_0353 or apc:HIMB59_00004390 or lagg:B0E33_10030

2. 3-Indoleacetonitrile aminohydrolase, EC 3.5.5.1
   3-Indoleacetonitrile + 2 H2O <=> NH3 + Indoleacetate  (cytosol)
   Genes: cje:Cj1056c

3. Hydorogen-peroxide:hydrogen-peroxide oxidoreductase, EC 1.11.1.21, 1.11.1.6
   2 3-Hydroxyanthranilate + 4 O2 => 2 O2- + Cinnavalininate + 2 H2O2 + 2 H+  (cytosol)
   Genes: cjer:H730_07885

4. 2-Aminomuconate Aminohydrolase, EC 3.5.99.5
   o-Aminomuconate + H2O => NH3 + 4-Oxalocrotonate  (cytosol)
   Genes: ruf:TH63_01400 or plk:CIK06_22400

Subsystem: Tryptophan metabolism